Glutathione metabolism in Saccharomyces cerevisiae S288C
Subsystem of The Consensus Genome-Scale Metabolic Model of Yeast (hongzhonglu/digital_cell_course), a genome-scale metabolic model of Saccharomyces cerevisiae S288C. It holds 17 reactions and 23 genes.

reaction | equation | compartment | EC | gene rule | PMID
glutathione peroxidase, mitochondria | 2 glutathione + hydrogen peroxide => glutathione disulfide + 2 H2O | mitochondrion | - | GRX5 [YPL059W] | 12138088
hydrogen peroxide reductase (thioredoxin) | H+ + hydrogen peroxide + TRX1 => 2 H2O + TRX1 disulphide | peroxisome | 1.11.1.15 | (TRX2 [YGR209C] and AHP1 [YLR109W]) or (TRX1 [YLR043C] and AHP1 [YLR109W]) | 14640681
thioredoxin | H+ + hydrogen peroxide + TRX1 => 2 H2O + TRX1 disulphide | nucleus | 1.11.1.15 | (TRX2 [YGR209C] and DOT5 [YIL010W]) or (DOT5 [YIL010W] and TRX1 [YLR043C]) | 12730197
Glutathione S-transferase 1 (EC 2.5.1.18) (GST-I) | RX + glutathione <=> HX + R-S-glutathione | endoplasmic reticulum | 2.5.1.18 | GTT1 [YIR038C] | -
Cys-Gly metallodipeptidase DUG1 (EC 3.4.13.-) (Deficient in utilization of glutathione protein 1) (GSH degradosomal complex subunit DUG1) | H2O + R-S-Cysteinylglycine <=> L-glycine + S-Substituted L-cysteine | cytoplasm | 3.4.13.- | DUG1 [YFR044C] | -
glutathione synthetase | ATP + L-gamma-glutamyl-L-cysteine + L-glycine => ADP + glutathione + H+ + phosphate | cytoplasm | 6.3.2.3 | GSH2 [YOL049W] | -
g-glutamyltransferase | glutathione + L-alanine => L-cysteinylglycine + L-gamma-glutamyl-L-alanine | cytoplasm | 2.3.2.2, 3.4.19.13 | ECM38 [YLR299W] | -
L-cysteinylglycine dipeptidase | H2O + L-cysteinylglycine <=> L-cysteine + L-glycine | cytoplasm | 3.4.13.- | DUG1 [YFR044C] | -
Deaminated glutathione amidase (dGSH amidase) (EC 3.5.1.-) (Nitrilase homolog 1) | H2O + N-(4-oxoglutarate)-L-cysteinylglycine <=> 2-oxoglutarate + L-cysteinylglycine | cytoplasm | 3.5.1.- | NIT2 [YJL126W] | -
glutathione peridoxase | 2 glutathione + hydrogen peroxide => glutathione disulfide + 2 H2O | cytoplasm | 1.11.1.15, 1.11.1.9 | URE2 [YNL229C] or GPX2 [YBR244W] or GRX1 [YCL035C] or GRX2 [YDR513W] or HYR1 [YIR037W] or GPX1 [YKL026C] | -
glutathione:dehydroascorbate oxidoreductase | 2 glutathione + dehydroascorbate <=> glutathione disulfide + ascorbate | cytoplasm | 2.5.1.18, 1.8.5.1 | ECM4 [YKR076W] | -
Glutathione-specific gamma-glutamylcyclotransferase (Gamma-GCG) (EC 4.3.2.-) | glutathione => L-cysteinylglycine + 5-oxo-L-proline | cytoplasm | 4.3.2.- | GCG1 [YER163C] | -
Glutathione S-transferase 1 (EC 2.5.1.18) (GST-I) | glutathione + RX <=> HX + R-S-glutathione | cytoplasm | 2.5.1.18 | GTO3 [YMR251W] or ECM4 [YKR076W] | -
Deaminated glutathione amidase (dGSH amidase) (EC 3.5.1.-) (Nitrilase homolog 1) | H2O + N-(4-oxoglutarate)-L-cysteinylglycine <=> 2-oxoglutarate + L-cysteinylglycine | mitochondrion | 3.5.1.- | NIT2 [YJL126W] | -
S-adenosylmethioninamine:cadaverine 3-aminopropyltransferase | S-adenosylmethioninamine + cadaverine => 5'-S-methyl-5'-thioadenosine + H+ + aminopropylcadaverine | cytoplasm | 2.5.1.16 | SPE3 [YPR069C] or SPE4 [YLR146C] | -
hydrogen peroxide reductase (thioredoxin) | H+ + hydrogen peroxide + TRX1 => 2 H2O + TRX1 disulphide | cytoplasm | 1.11.1.15 | (TSA2 [YDR453C] and TRX2 [YGR209C]) or (TSA2 [YDR453C] and TRX1 [YLR043C]) | 15210711
thioredoxin reductase (NADPH) | NADPH + TRX1 disulphide => NADP(+) + TRX1 | cytoplasm | 1.8.1.9 | (TRR1 [YDR353W] and TRX2 [YGR209C]) or (TRR1 [YDR353W] and TRX1 [YLR043C]) or TRR1 [YDR353W] | -

Genes: ECM38, URE2, GPX2, GRX1, GRX2, HYR1, GPX1, GRX5, GSH2, TSA2, TRX2, TRX1, AHP1, DOT5, TRR1, GCG1, GTT1, GTO3, ECM4, DUG1, NIT2, SPE3, SPE4